SRR9274592.asm1 (Gibbons-Lab/2021_microbiome_course_data): Nucleotide Salvage Pathway
Organism: an organism or community that the file does not name
125 reactions and 61 genes.
The model file names no subsystems; reactions are grouped by the subsystem or pathway that their identifiers have in BiGG, VMH, KEGG or MetaCyc, so a group may be only a fragment of its pathway.

1. 2',3'-cyclic-nucleotide phosphodiesterase (UMP) (periplasm) (23PDE2pp), EC 3.1.4.16
   2',3'-Cyclic UMP + H2O → 3 UMP + H+  (periplasm)
   Genes: k141_61_13

2. 3'-nucleotidase (UMP) (periplasm) (3NTD2pp), EC 3.1.3.6
   3 UMP + H2O → Phosphate + Uridine  (periplasm)
   Genes: k141_61_13

3. 2',3'-cyclic-nucleotide phosphodiesterase (CMP) (periplasm) (23PDE4pp), EC 3.1.4.16
   2',3'-Cyclic CMP + H2O → 3 CMP + H+  (periplasm)
   Genes: k141_61_13

4. 3'-nucleotidase (CMP) (periplasm) (3NTD4pp), EC 3.1.3.6
   3 CMP + H2O → Cytidine + Phosphate  (periplasm)
   Genes: k141_61_13

5. 2',3'-cyclic-nucleotide phosphodiesterase (AMP) (periplasm) (23PDE7pp), EC 3.1.4.16
   2',3'-Cyclic AMP + H2O → 3 AMP + H+  (periplasm)
   Genes: k141_61_13

6. 3'-nucleotidase (AMP) (periplasm) (3NTD7pp), EC 3.1.3.6
   3 AMP + H2O → Adenosine + Phosphate  (periplasm)
   Genes: k141_61_13

7. 2',3'-cyclic-nucleotide phosphodiesterase (GMP) (periplasm) (23PDE9pp), EC 3.1.4.16
   2',3'-Cyclic GMP + H2O → Guanosine 3 phosphate + H+  (periplasm)
   Genes: k141_61_13

8. 3'-nucleotidase (GMP) (periplasm) (3NTD9pp), EC 3.1.3.6
   Guanosine 3 phosphate + H2O → Guanosine + Phosphate  (periplasm)
   Genes: k141_61_13

9. Adenylate kinase (ADK1), EC 2.7.4.3
   AMP + ATP ⇌ 2 ADP  (cytosol)
   Genes: k141_144_46

10. Adentylate kinase (GTP) (ADK3), EC 2.7.4.10, 2.7.4.4
   AMP + GTP ⇌ ADP + GDP  (cytosol)
   Genes: k141_144_46

11. Adenylate cyclase (ADNCYC), EC 4.6.1.1
   ATP → CAMP + Diphosphate  (cytosol)

12. 3',5'-cyclic-nucleotide phosphodiesterase (PDE1), EC 3.1.4.17, 3.1.4.53
   CAMP + H2O → AMP + H+  (cytosol)
   Genes: k141_22_8

13. AMP nucleosidase (AMPN), EC 3.2.2.4
   AMP + H2O → Adenine + Alpha-D-Ribose 5-phosphate  (cytosol)
   Genes: k141_36_48

14. Adenine phosphoribosyltransferase (ADPT), EC 2.4.2.7, 2.4.2.8
   Adenine + 5-Phospho-alpha-D-ribose 1-diphosphate → AMP + Diphosphate  (cytosol)
   Genes: k141_106_63 or k141_144_45 or k141_34_10 or k141_60_71

15. Purine-nucleoside phosphorylase (Adenosine) (PUNP1), EC 2.4.2.1
   Adenosine + Phosphate ⇌ Adenine + Alpha-D-Ribose 1-phosphate  (cytosol)
   Genes: k141_37_11 or k141_65_41

16. Purine-nucleoside phosphorylase (Deoxyadenosine) (PUNP2), EC 2.4.2.1
   Deoxyadenosine + Phosphate ⇌ 2-Deoxy-D-ribose 1-phosphate + Adenine  (cytosol)
   Genes: k141_37_11 or k141_65_41

17. Deoxyuridine phosphorylase (DURIPP), EC 2.4.2.1, 2.4.2.2, 2.4.2.3, 2.4.2.4
   Deoxyuridine + Phosphate ⇌ 2-Deoxy-D-ribose 1-phosphate + Uracil  (cytosol)
   Genes: k141_37_11 or k141_65_41

18. Purine-nucleoside phosphorylase (Deoxyguanosine) (PUNP4), EC 2.4.2.1, 2.4.2.4
   Deoxyguanosine + Phosphate ⇌ 2-Deoxy-D-ribose 1-phosphate + Guanine  (cytosol)
   Genes: k141_37_11 or k141_65_41

19. Purine-nucleoside phosphorylase (Deoxyinosine) (PUNP6), EC 2.4.2.1, 2.4.2.4
   Deoxyinosine + Phosphate ⇌ 2-Deoxy-D-ribose 1-phosphate + Hypoxanthine  (cytosol)
   Genes: k141_37_11 or k141_65_41

20. Thymidine phosphorylase (TMDPP), EC 2.4.2.2, 2.4.2.4
   Phosphate + Thymidine ⇌ 2-Deoxy-D-ribose 1-phosphate + Thymine  (cytosol)
   Genes: k141_37_11

21. Hypoxanthine phosphoribosyltransferase (Hypoxanthine) (HXPRT), EC 2.4.2.8
   Hypoxanthine + 5-Phospho-alpha-D-ribose 1-diphosphate → IMP + Diphosphate  (cytosol)
   Genes: k141_144_45

22. 5'-nucleotidase (IMP) (NTD11), EC 3.1.3.5, 3.1.3.99
   H2O + IMP → Inosine + Phosphate  (cytosol)
   Genes: k141_31_32

23. Purine-nucleoside phosphorylase (Inosine) (PUNP5), EC 2.4.2.1, 2.4.2.15
   Inosine + Phosphate ⇌ Hypoxanthine + Alpha-D-Ribose 1-phosphate  (cytosol)
   Genes: k141_37_11 or k141_65_41

24. Purine-nucleoside phosphorylase (Guanosine) (PUNP3), EC 2.4.2.1, 2.4.2.15
   Guanosine + Phosphate ⇌ Guanine + Alpha-D-Ribose 1-phosphate  (cytosol)
   Genes: k141_37_11 or k141_65_41

25. Guanine deaminase (GUAD), EC 3.5.4.3
   Guanine + H2O + H+ → Ammonium + Xanthine  (cytosol)
   Genes: k141_85_38

26. Purine-nucleoside phosphorylase (Xanthosine) (PUNP7), EC 2.4.2.-, 2.4.2.1
   Phosphate + Xanthosine ⇌ Alpha-D-Ribose 1-phosphate + Xanthine  (cytosol)
   Genes: k141_37_11

27. Xanthine phosphoribosyltransferase (XPPT), EC 2.4.2.22, 2.4.2.8
   5-Phospho-alpha-D-ribose 1-diphosphate + Xanthine → Diphosphate + Xanthosine 5'-phosphate  (cytosol)
   Genes: k141_144_45 or k141_34_10

28. 5'-nucleotidase (XMP) (NTD10), EC 3.1.3.5
   H2O + Xanthosine 5'-phosphate → Phosphate + Xanthosine  (cytosol)
   Genes: k141_143_27 or k141_31_32 or k141_61_13

29. Guanine phosphoribosyltransferase (GUAPRT), EC 2.4.2.22, 2.4.2.7, 2.4.2.8
   Guanine + 5-Phospho-alpha-D-ribose 1-diphosphate → GMP + Diphosphate  (cytosol)
   Genes: k141_106_63 or k141_144_45 or k141_60_71

30. Guanylate kinase (GMP:ATP) (GK1), EC 2.7.4.8
   ATP + GMP ⇌ ADP + GDP  (cytosol)
   Genes: k141_75_49

31. 5'-nucleotidase (GMP) (NTD9), EC 3.1.3.5
   GMP + H2O → Guanosine + Phosphate  (cytosol)
   Genes: k141_143_27 or k141_31_32 or k141_61_13

32. Dihydrouracil dehydrogenase (NAD) (DURADx), EC 1.3.1.1
   5,6-dihydrouracil + NAD+ ⇌ H+ + NADH + Uracil  (cytosol)
   Genes: k141_22_110

33. Uracil phosphoribosyltransferase (UPPRT), EC 2.4.2.9
   5-Phospho-alpha-D-ribose 1-diphosphate + Uracil → Diphosphate + UMP  (cytosol)
   Genes: k141_38_24

34. 5'-nucleotidase (UMP) (NTD2), EC 3.1.3.5
   H2O + UMP → Phosphate + Uridine  (cytosol)
   Genes: k141_143_27 or k141_31_32

35. Uridine kinase  ATPUridine (URIK1), EC 2.7.1.213, 2.7.1.48
   ATP + Uridine → ADP + H+ + UMP  (cytosol)
   Genes: k141_39_162 or k141_61_128

36. UMP kinase (UMPK), EC 2.7.4.14, 2.7.4.22, 2.7.4.4
   ATP + UMP ⇌ ADP + UDP  (cytosol)
   Genes: k141_101_78 or k141_22_108 or k141_48_90 or (k141_101_78 and k141_48_90)

37. Uridine kinase (GTP:Uridine) (URIK2), EC 2.7.1.48
   GTP + Uridine → GDP + H+ + UMP  (cytosol)
   Genes: k141_39_162 or k141_61_128

38. Ap4A synthetase (AP4AS), EC 2.7.7
   2 ATP + H+ → P1,P4-Bis(5'-adenosyl) tetraphosphate + Diphosphate  (cytosol)
   Genes: k141_101_17 or k141_95_31

39. Ap4A hydrolase (AP4AH), EC 3.6.1.41
   P1,P4-Bis(5'-adenosyl) tetraphosphate + H2O → 2 ADP + 2 H+  (cytosol)

40. ATP amine hydrolysis (spontaneous) (ATPHs), EC 3.5.4.17, 3.5.4.18
   ATP + H2O + H+ → ITP + Ammonium  (cytosol)
   Genes: none (spontaneous)

41. Adentylate kinase (ITP) (ADK4)
   AMP + ITP ⇌ ADP + IDP  (cytosol)
   Genes: k141_144_46

42. Nucleoside-triphosphatase (ITP) (NTP10), EC 3.6.1.5
   H2O + ITP → H+ + IDP + Phosphate  (cytosol)
   Genes: k141_48_82

43. Nucleoside triphosphate pyrophosphorylase (itp) (NTPP9), EC 3.6.1.-, 3.6.1.8, 3.6.1.9
   H2O + ITP → H+ + IMP + Diphosphate  (cytosol)
   Genes: k141_144_7 or k141_18_18

44. Cytosine deaminase (CSND), EC 3.5.4.1
   Cytosine + H2O + H+ → Ammonium + Uracil  (cytosol)
   Genes: k141_48_98

45. Cytidylate kinase (CMP) (CYTK1), EC 2.7.4.14, 2.7.4.25
   ATP + CMP ⇌ ADP + CDP  (cytosol)
   Genes: k141_101_78 or k141_22_108

46. Nucleoside-diphosphate kinase (ATP:CDP) (NDPK3), EC 2.7.4.6
   ATP + CDP ⇌ ADP + CTP  (cytosol)
   Genes: k141_144_46 or k141_29_9

47. Nucleoside-triphosphatase (CTP) (NTP5), EC 3.6.1.15, 3.6.1.5
   CTP + H2O → CDP + H+ + Phosphate  (cytosol)
   Genes: k141_48_82

48. Pyruvate kinase(4) (PYK4), EC 2.7.1.40
   CDP + H+ + Phosphoenolpyruvate → CTP + Pyruvate  (cytosol)
   Genes: k141_119_132

49. Nucleoside triphosphate pyrophosphorylase (ctp) (NTPP4), EC 3.6.1.65, 3.6.1.8, 3.6.1.9
   CTP + H2O → CMP + H+ + Diphosphate  (cytosol)
   Genes: k141_120_13 or k141_144_7

50. Ribonucleoside triphosphate reductase  CTP (RNTR3), EC 1.17.4.2
   CTP + Reduced thioredoxin → DCTP + H2O + Oxidized thioredoxin  (cytosol)
   Genes: k141_63_72 or k141_75_38

51. DCTP deaminase (DCTPD), EC 3.5.4.13
   DCTP + H2O + H+ → DUTP + Ammonium  (cytosol)
   Genes: k141_22_62

52. DUTP diphosphatase (DUTPDP), EC 3.6.1.-, 3.6.1.23, 3.6.1.9
   DUTP + H2O → DUMP + H+ + Diphosphate  (cytosol)
   Genes: k141_144_7 or k141_151_72 or k141_88_77

53. 5'-nucleotidase (dUMP) (NTD1), EC 3.1.3.5, 3.1.3.89
   DUMP + H2O → Deoxyuridine + Phosphate  (cytosol)
   Genes: k141_143_27

54. Deoxyuridine kinase (ATP:Deoxyuridine) (DURIK1), EC 2.7.1.145, 2.7.1.21
   ATP + Deoxyuridine → ADP + DUMP + H+  (cytosol)
   Genes: k141_48_59

55. Thymidylate synthase (TMDS), EC 2.1.1.45
   DUMP + 5,10-Methylenetetrahydrofolate → 7,8-Dihydrofolate + DTMP  (cytosol)
   Genes: k141_101_91

56. DTMP kinase (DTMPK), EC 2.7.4.12, 2.7.4.13, 2.7.4.9
   ATP + DTMP ⇌ ADP + DTDP  (cytosol)

57. Nucleoside-diphosphate kinase (ATP:dTDP) (NDPK4), EC 2.7.4.6
   ATP + DTDP ⇌ ADP + DTTP  (cytosol)
   Genes: k141_144_46 or k141_29_9

58. Nucleoside triphosphate pyrophosphorylase (dttp) (NTPP7), EC 3.6.1.19, 3.6.1.9
   DTTP + H2O → DTMP + H+ + Diphosphate  (cytosol)
   Genes: k141_144_7 or k141_58_46

59. 5'-nucleotidase (dTMP) (NTD5), EC 3.1.3.35, 3.1.3.5, 3.1.3.89
   DTMP + H2O → Phosphate + Thymidine  (cytosol)
   Genes: k141_143_27 or k141_31_32

60. Thymidine kinase (ATP:thymidine) (TMDK1), EC 2.7.1.145, 2.7.1.21
   ATP + Thymidine → ADP + DTMP + H+  (cytosol)
   Genes: k141_48_59

61. Uridylate kinase (dUMP) (URIDK2r), EC 2.7.4.13, 2.7.4.4, 2.7.4.9
   ATP + DUMP ⇌ ADP + DUDP  (cytosol)
   Genes: k141_101_78 or k141_48_90

62. Nucleoside-diphosphate kinase (ATP:dUDP) (NDPK6), EC 2.7.4.6
   ATP + DUDP ⇌ ADP + DUTP  (cytosol)
   Genes: k141_144_46 or k141_29_9

63. Nucleoside-diphosphate kinase (ATP:dCDP) (NDPK7), EC 2.7.4.6
   ATP + DCDP ⇌ ADP + DCTP  (cytosol)
   Genes: k141_144_46 or k141_29_9

64. Nucleoside triphosphate pyrophosphorylase (dctp) (NTPP3), EC 3.6.1.12, 3.6.1.65, 3.6.1.9
   DCTP + H2O → DCMP + H+ + Diphosphate  (cytosol)
   Genes: k141_120_13 or k141_144_7

65. Cytidylate kinase (dCMP) (CYTK2), EC 2.7.4.13, 2.7.4.14, 2.7.4.25
   ATP + DCMP ⇌ ADP + DCDP  (cytosol)
   Genes: k141_101_78

66. 5'-nucleotidase (dCMP) (NTD3), EC 3.1.3.5, 3.1.3.89
   DCMP + H2O → Deoxycytidine + Phosphate  (cytosol)
   Genes: k141_143_27 or k141_31_32

67. Deoxycytidine deaminase (DCYTD), EC 3.5.4.5
   Deoxycytidine + H2O + H+ → Deoxyuridine + Ammonium  (cytosol)
   Genes: k141_22_62

68. Ribonucleoside-triphosphate reductase (CTP) (flavodoxin) (RNTR3c)
   CTP + Flavodoxin (reduced) - obsolete → DCTP + Flavodoxin (oxidized) - obsolete + H2O  (cytosol)
   Genes: (k141_75_38 and k141_85_31) or (k141_75_38 and k141_95_90)

69. Ribonucleoside-diphosphate reductase (CDP) (RNDR3), EC 1.17.4.1
   CDP + Reduced thioredoxin → DCDP + H2O + Oxidized thioredoxin  (cytosol)
   Genes: k141_39_197 or k141_42_14 or k141_63_72 or k141_95_168

70. Diguanylate cyclase (DGUNC)
   2 GTP → Cyclic diguanosine monophosphate + 2 Diphosphate  (cytosol)
   Genes: k141_147_23 or k141_148_206 or k141_2_76 or k141_44_6 or k141_95_83

71. GTP diphosphohydrolase (GTPH1), EC 3.6.1.5
   GTP + 2 H2O → GMP + 2 H+ + 2 Phosphate  (cytosol)
   Genes: k141_31_27

72. GTP amine hydrolysis (spontaneous) (GTPHs)
   GTP + H2O + H+ → Ammonium + XTP  (cytosol)
   Genes: none (spontaneous)

73. Nucleoside triphosphate pyrophosphorylase (xtp) (NTPP11), EC 3.6.1.-, 3.6.1.66
   H2O + XTP → H+ + Diphosphate + Xanthosine 5'-phosphate  (cytosol)
   Genes: k141_144_7 or k141_18_18

74. Guanylate cyclase (GUACYC), EC 4.6.1.1, 4.6.1.2
   GTP → 3',5'-Cyclic GMP + Diphosphate  (cytosol)
   Genes: k141_2_55

75. 3',5'-cyclic-nucleotide phosphodiesterase (PDE4), EC 3.1.4.17, 3.1.4.35
   3',5'-Cyclic GMP + H2O → GMP + H+  (cytosol)
   Genes: k141_22_8

76. Linear diguanylate phosphodiesterase (LDGUNPD)
   5-Phosphoguanylyl(3->5)guanosine + H2O → 2 GMP + H+  (cytosol)

77. Nucleoside-diphosphate kinase (ATP:GDP) (NDPK1), EC 2.7.4.6
   ATP + GDP ⇌ ADP + GTP  (cytosol)
   Genes: k141_144_46 or k141_29_9

78. Nucleoside-diphosphate kinase (ATP:UDP) (NDPK2), EC 2.7.4.6
   ATP + UDP ⇌ ADP + UTP  (cytosol)
   Genes: k141_144_46 or k141_29_9

79. Nucleoside triphosphate pyrophosphorylase (utp) (NTPP8), EC 3.6.1.8, 3.6.1.9
   H2O + UTP → H+ + Diphosphate + UMP  (cytosol)
   Genes: k141_144_7 or k141_58_46

80. Ribonucleoside triphosphate reductase  UTP (RNTR4), EC 1.17.4.2
   Reduced thioredoxin + UTP → DUTP + H2O + Oxidized thioredoxin  (cytosol)
   Genes: k141_63_72 or k141_75_38

81. Ribonucleoside-triphosphate reductase (UTP) (flavodoxin) (RNTR4c)
   Flavodoxin (reduced) - obsolete + UTP → DUTP + Flavodoxin (oxidized) - obsolete + H2O  (cytosol)
   Genes: (k141_75_38 and k141_85_31) or (k141_75_38 and k141_95_90)

82. Nicotinate-nucleotide adenylyltransferase (NNATr), EC 2.7.7.1, 2.7.7.18
   ATP + H+ + Nicotinate D-ribonucleotide ⇌ Deamino-NAD+ + Diphosphate  (cytosol)
   Genes: k141_75_51

83. 5'-nucleotidase (XMP) (NTD10pp), EC 3.1.3.5
   H2O + Xanthosine 5'-phosphate → Phosphate + Xanthosine  (periplasm)
   Genes: k141_61_13

84. 5'-nucleotidase (IMP) (NTD11pp), EC 3.1.3.5, 3.1.3.99
   H2O + IMP → Inosine + Phosphate  (periplasm)
   Genes: k141_61_13

85. 5'-nucleotidase (dIMP) (periplasm) (NTD12pp)
   DIMP C10H12N4O7P + H2O → Deoxyinosine + Phosphate  (periplasm)
   Genes: k141_61_13

86. 5'-nucleotidase (dUMP) (NTD1pp), EC 3.1.3.5, 3.1.3.89
   DUMP + H2O → Deoxyuridine + Phosphate  (periplasm)
   Genes: k141_61_13

87. 5'-nucleotidase (UMP) (NTD2pp), EC 3.1.3.5
   H2O + UMP → Phosphate + Uridine  (periplasm)
   Genes: k141_61_13

88. 5'-nucleotidase (dCMP) (NTD3pp), EC 3.1.3.5, 3.1.3.89
   DCMP + H2O → Deoxycytidine + Phosphate  (periplasm)
   Genes: k141_61_13

89. 5'-nucleotidase (CMP) (NTD4), EC 3.1.3.5, 3.1.3.91
   CMP + H2O → Cytidine + Phosphate  (cytosol)
   Genes: k141_143_27 or k141_31_32

90. Cytidine deaminase (CYTD), EC 3.5.4.5
   Cytidine + H2O + H+ → Ammonium + Uridine  (cytosol)
   Genes: k141_93_4

91. ATP:cytidine 5'-phosphotransferase (CYTDK1), EC 2.7.1.213, 2.7.1.48
   ATP + Cytidine → ADP + CMP + H+  (cytosol)
   Genes: k141_39_162 or k141_61_128

92. Cytidine kinase (GTP) (CYTDK2), EC 2.7.1.213, 2.7.1.48
   Cytidine + GTP → CMP + GDP + H+  (cytosol)
   Genes: k141_39_162 or k141_61_128

93. 5'-nucleotidase (dTMP) (NTD5pp), EC 3.1.3.35, 3.1.3.5, 3.1.3.89
   DTMP + H2O → Phosphate + Thymidine  (periplasm)
   Genes: k141_61_13

94. 5'-nucleotidase (dAMP) (NTD6pp), EC 3.1.3.5, 3.1.3.89
   DAMP + H2O → Deoxyadenosine + Phosphate  (periplasm)
   Genes: k141_61_13

95. 5'-nucleotidase (AMP) (NTD7), EC 3.1.3.5
   AMP + H2O → Adenosine + Phosphate  (cytosol)
   Genes: k141_143_27 or k141_31_32 or k141_61_13

96. Adenosine deaminase (ADA), EC 3.5.4.4
   Adenosine + H2O + H+ → Inosine + Ammonium  (cytosol)
   Genes: k141_48_98

97. Adenosine kinase (ADNK1), EC 2.7.1.20, 2.7.1.74
   Adenosine + ATP → ADP + AMP + H+  (cytosol)
   Genes: k141_144_46 or k141_38_32

98. 5'-nucleotidase (dGMP) (NTD8pp), EC 3.1.3.5, 3.1.3.89
   DGMP + H2O → Deoxyguanosine + Phosphate  (periplasm)
   Genes: k141_61_13

99. Nucleoside-triphosphatase (GTP) (NTP3), EC 3.6.1.15, 3.6.1.5, 3.6.5.1, 3.6.5.2, 3.6.5.3, 3.6.5.4, 3.6.5.5, 3.6.5.6
   GTP + H2O → GDP + H+ + Phosphate  (cytosol)
   Genes: k141_127_41 or k141_31_50 or k141_48_74 or k141_48_82 or k141_88_26 or (k141_127_41 and k141_127_53 and k141_18_18 and k141_63_11)

100. Nucleoside triphosphate pyrophosphorylase (gtp) (NTPP2), EC 3.6.1.-, 3.6.1.8, 3.6.1.9
   GTP + H2O → GMP + H+ + Diphosphate  (cytosol)
   Genes: k141_144_7 or k141_38_50

101. Nucleoside triphosphate pyrophosphorylase (atp) (NTPP6), EC 3.6.1.8, 3.6.1.9
   ATP + H2O → AMP + H+ + Diphosphate  (cytosol)
   Genes: k141_144_7

102. Nucleoside triphosphate tripolyhydrolase (NTPTP2)
   GTP + H2O → Guanosine + Inorganic triphosphate  (cytosol)
   Genes: k141_88_76

103. Pyruvate kinase(2) (PYK2), EC 2.7.1.40
   H+ + Phosphoenolpyruvate + UDP → Pyruvate + UTP  (cytosol)
   Genes: k141_119_132

104. Pyruvate kinase(3) (PYK3), EC 2.7.1.40
   GDP + H+ + Phosphoenolpyruvate → GTP + Pyruvate  (cytosol)
   Genes: k141_119_132

105. Ribonucleoside-diphosphate reductase (ADP) (RNDR1), EC 1.17.4.1
   ADP + Reduced thioredoxin → DADP + H2O + Oxidized thioredoxin  (cytosol)
   Genes: k141_39_197 or k141_42_14 or k141_63_72 or k141_95_168

106. Deoxyadenylate kinase (DADK), EC 2.7.4.11, 2.7.4.13, 2.7.4.3
   ATP + DAMP ⇌ ADP + DADP  (cytosol)
   Genes: k141_144_46

107. Nucleoside-diphosphate kinase (ATP:dADP) (NDPK8), EC 2.7.4.6
   ATP + DADP ⇌ ADP + DATP  (cytosol)
   Genes: k141_144_46 or k141_29_9

108. DATP amine hydrolysis (spontaneous) (DATPHs)
   DATP + H2O + H+ → DITP(4-) + Ammonium  (cytosol)
   Genes: none (spontaneous)

109. Nucleoside-triphosphatase (dITP) (NTP11)
   DITP(4-) + H2O → DIDP; 2'-deoxyinosine-5'-diphosphate(3-) + H+ + Phosphate  (cytosol)
   Genes: k141_18_18

110. Nucleoside triphosphate pyrophosphorylase (ditp) (NTPP10), EC 3.6.1.-, 3.6.1.66
   DITP(4-) + H2O → DIMP C10H12N4O7P + H+ + Diphosphate  (cytosol)
   Genes: k141_144_7 or k141_18_18

111. 5'-nucleotidase (dIMP) (NTD12)
   DIMP C10H12N4O7P + H2O → Deoxyinosine + Phosphate  (cytosol)

112. Nucleoside triphosphate pyrophosphorylase (datp) (NTPP5), EC 3.6.1.19, 3.6.1.9
   DATP + H2O → DAMP + H+ + Diphosphate  (cytosol)
   Genes: k141_144_7

113. 5'-nucleotidase (dAMP) (NTD6), EC 3.1.3.5, 3.1.3.89
   DAMP + H2O → Deoxyadenosine + Phosphate  (cytosol)
   Genes: k141_143_27 or k141_31_32 or k141_61_13

114. Deoxyadenosine deaminase (DADA), EC 3.5.4.4
   Deoxyadenosine + H2O + H+ → Deoxyinosine + Ammonium  (cytosol)
   Genes: k141_48_98

115. Ribonucleoside-diphosphate reductase (GDP) (RNDR2), EC 1.17.4.1
   GDP + Reduced thioredoxin → DGDP + H2O + Oxidized thioredoxin  (cytosol)
   Genes: k141_39_197 or k141_42_14 or k141_63_72 or k141_95_168

116. Deoxyguanylate kinase (dGMP:ATP) (DGK1), EC 2.7.4.12, 2.7.4.13, 2.7.4.8
   ATP + DGMP ⇌ ADP + DGDP  (cytosol)
   Genes: k141_75_49

117. Nucleoside-diphosphate kinase (ATP:dGDP) (NDPK5), EC 2.7.4.6
   ATP + DGDP ⇌ ADP + DGTP  (cytosol)
   Genes: k141_144_46 or k141_29_9

118. Nucleoside triphosphate pyrophosphorylase (dgtp) (NTPP1), EC 3.6.1.-, 3.6.1.19, 3.6.1.9
   DGTP + H2O → DGMP + H+ + Diphosphate  (cytosol)
   Genes: k141_144_7 or k141_38_50

119. 5'-nucleotidase (dGMP) (NTD8), EC 3.1.3.5, 3.1.3.89
   DGMP + H2O → Deoxyguanosine + Phosphate  (cytosol)
   Genes: k141_143_27 or k141_31_32 or k141_61_13

120. Nucleoside triphosphate tripolyhydrolase (NTPTP1), EC 3.1.5.1
   DGTP + H2O → Deoxyguanosine + Inorganic triphosphate  (cytosol)
   Genes: k141_88_76

121. Ribonucleoside-diphosphate reductase (UDP) (RNDR4), EC 1.17.4.1
   Reduced thioredoxin + UDP → DUDP + H2O + Oxidized thioredoxin  (cytosol)
   Genes: k141_39_197 or k141_42_14 or k141_63_72 or k141_95_168

122. Ribonucleoside triphosphate reductase  ATP (RNTR1), EC 1.17.4.2
   ATP + Reduced thioredoxin → DATP + H2O + Oxidized thioredoxin  (cytosol)
   Genes: k141_63_72 or k141_75_38

123. Ribonucleoside-triphosphate reductase (ATP) (flavodoxin) (RNTR1c)
   ATP + Flavodoxin (reduced) - obsolete → DATP + Flavodoxin (oxidized) - obsolete + H2O  (cytosol)
   Genes: (k141_75_38 and k141_85_31) or (k141_75_38 and k141_95_90)

124. Ribonucleoside triphosphate reductase  GTP (RNTR2), EC 1.17.4.2
   GTP + Reduced thioredoxin → DGTP + H2O + Oxidized thioredoxin  (cytosol)
   Genes: k141_63_72 or k141_75_38

125. Ribonucleoside-triphosphate reductase (GTP) (flavodoxin) (RNTR2c)
   Flavodoxin (reduced) - obsolete + GTP → DGTP + Flavodoxin (oxidized) - obsolete + H2O  (cytosol)
   Genes: (k141_75_38 and k141_85_31) or (k141_75_38 and k141_95_90)